Cardiolipin Biosynthesis CL(i-14:0/17:0/18:0/19:0) (SMP0690787)

Organism: Rattus norvegicus
Category: Metabolite Pathway / Metabolic
Propagated by homology from SMP0237403

Summary:
Cardiolipin (CL) is an important component of the inner mitochondrial membrane where it constitutes about 20% of the total lipid composition. It is essential for the optimal function of numerous enzymes that are involved in mitochondrial energy metabolism (Wikipedia). Cardiolipin biosynthesis occurs mainly in the mitochondria, but there also exists an alternative synthesis route for CDP-diacylglycerol that takes place in the endoplasmic reticulum. This second route may supplement this pathway. All membrane-localized enzymes are coloured dark green in the image. First, dihydroxyacetone phosphate (or glycerone phosphate) from glycolysis is used by the cytosolic enzyme glycerol-3-phosphate dehydrogenase [NAD(+)] to synthesize sn-glycerol 3-phosphate. Second, the mitochondrial outer membrane enzyme glycerol-3-phosphate acyltransferase esterifies an acyl-group to the sn-1 position of sn-glycerol 3-phosphate to form 1-acyl-sn-glycerol 3-phosphate (lysophosphatidic acid or LPA). Third, the enzyme 1-acyl-sn-glycerol-3-phosphate acyltransferase converts LPA into phosphatidic acid (PA or 1,2-diacyl-sn-glycerol 3-phosphate) by esterifying an acyl-group to the sn-2 position of the glycerol backbone. PA is then transferred to the inner mitochondrial membrane to continue cardiolipin synthesis. Fourth, magnesium-dependent phosphatidate cytidylyltransferase catalyzes the conversion of PA into CDP-diacylglycerol. Fifth, CDP-diacylglycerol--glycerol-3-phosphate 3-phosphatidyltransferase synthesizes phosphatidylglycerophosphate (PGP). Sixth, phosphatidylglycerophosphatase and protein-tyrosine phosphatase dephosphorylates PGP to form phosphatidylglycerol (PG). Last, cardiolipin synthase catalyzes the synthesis of cardiolipin by transferring a phosphatidyl group from a second CDP-diacylglycerol to PG. It requires a divalent metal cation cofactor.

References:
PMID 15057822, PMID 22673903, PMID 15489334, PMID 15632090